One subsystem of 480.345 (emmamglass/PATHGENN), a genome-scale metabolic model of Moraxella catarrhalis: 20 reactions and 6 genes.
The model file names no subsystems; reactions are grouped by the subsystem or pathway that their identifiers have in BiGG, VMH, KEGG or MetaCyc, so a group may be only a fragment of its pathway.
Identifiers like mpro:BJP34_23670 are KEGG genes, often of other species, which seem to stand in for this genome's matching genes.

reaction | equation | compartment | EC | gene rule | PMID
glutathione-S-transferase | 2,3-Epoxyaflatoxin B1 + GSH ⇌ Aflatoxin B1exo-8,9-epoxide-GSH | cytosol | 2.5.1.18 | mpro:BJP34_23670 or mcat:MC25239_01042 or hoh:Hoch_1299 | -
1,1-Dichloroethylene-Epoxide:Glutathione S-(Chloroepoxyethyl)Transferase [2-(S-Glutathionyl)Acetyl-Chloride-Forming] | 2,2-Dichlorooxirane + GSH ⇌ 2-(S-Glutathionyl)acetyl chloride + Cl- + H+ | cytosol | 2.5.1.18 | mpro:BJP34_23670 or mcat:MC25239_01042 or hoh:Hoch_1299 | -
Trichloroethene:Glutathione S-(1,2-Dichlorovinyl)Transferase | TCE + GSH ⇌ DCVG + H+ + Cl- | cytosol | 2.5.1.18 | mpro:BJP34_23670 or mcat:MC25239_01042 or hoh:Hoch_1299 | -
2-(S-Glutathionyl)Acetyl-Chloride:Glutathione 2-(S-Glutathionyl)Acetyltransferase | GSH + 2-(S-Glutathionyl)acetyl chloride ⇌ 2-(S-Glutathionyl)acetyl glutathione + H+ + Cl- | cytosol | 2.5.1.18 | mpro:BJP34_23670 or mcat:MC25239_01042 or hoh:Hoch_1299 | -
Chloroacetyl-Chloride:Glutathione S-Chloroacetyltransferase | Chloroacetyl chloride + GSH ⇌ S-(2-Chloroacetyl)glutathione + H+ + Cl- | cytosol | 2.5.1.18 | mpro:BJP34_23670 or mcat:MC25239_01042 or hoh:Hoch_1299 | -
1-Nitro-5-Hydroxy-6-Glutathionyl-5,6-Dihydronaphthalene Glutathione-Lyase (Epoxide-Forming) | 1-Nitronaphthalene-5,6-oxide + GSH ⇌ 1-Nitro-5-hydroxy-6-glutathionyl-5,6-dihydronaphthalene | cytosol | 2.5.1.18 | mpro:BJP34_23670 or mcat:MC25239_01042 or hoh:Hoch_1299 | -
1-Nitro-7-Hydroxy-8-Glutathionyl-7,8-Dihydronaphthalene Glutathione-Lyase (Epoxide-Forming) | 1-Nitronaphthalene-7,8-oxide + GSH ⇌ 1-Nitro-7-hydroxy-8-glutathionyl-7,8-dihydronaphthalene | cytosol | 2.5.1.18 | mpro:BJP34_23670 or mcat:MC25239_01042 or hoh:Hoch_1299 | -
2,3-Dihydro-2-S-Glutathionyl-3-Hydroxy Bromobenzene Glutathione-Lyase (Epoxide-Forming) | Bromobenzene-2,3-oxide + GSH ⇌ 2,3-Dihydro-2-S-glutathionyl-3-hydroxy bromobenzene | cytosol | 2.5.1.18 | mpro:BJP34_23670 or mcat:MC25239_01042 or hoh:Hoch_1299 | -
7,8-dihydro-7-hydroxy-8-S-glutathionyl-benzo[a]pyrene hydrolase | Benzo[a]pyrene-cis-7,8-dihydrodiol + GSH ⇌ 7,8-Dihydro-7-hydroxy-8-S-glutathionyl-benzo[a]pyrene + H2O | cytosol | 2.5.1.18 | mpro:BJP34_23670 or mcat:MC25239_01042 or hoh:Hoch_1299 | -
(1S)-Hydroxy-(2S)-Glutathionyl-1,2-Dihydronaphthalene Glutathione-Lyase (Epoxide-Forming) | (1S,2R)-Naphthalene epoxide + GSH ⇌ (1S)-Hydroxy-(2S)-glutathionyl-1,2-dihydronaphthalene | cytosol | 2.5.1.18 | mpro:BJP34_23670 or mcat:MC25239_01042 or hoh:Hoch_1299 | -
S-(2,2-Dichloro-1-Hydroxy)Ethyl-Glutathione 2,2-Dichloroacetaldehyde-Lyase (Glutathione-Forming) | 2,2-Dichloroacetaldehyde + GSH ⇌ S-(2,2-Dichloro-1-hydroxy)ethyl glutathione | cytosol | 2.5.1.18 | mpro:BJP34_23670 or mcat:MC25239_01042 or hoh:Hoch_1299 | -
4,5-Dihydro-4-Hydroxy-5-S-Glutathionyl-Benzo[A]Pyrene Glutathione-Lyase (Epoxide-Forming) | Benzo[a]pyrene-4,5-oxide + GSH ⇌ 4,5-Dihydro-4-hydroxy-5-S-glutathionyl-benzo[a]pyrene | cytosol | 2.5.1.18 | mpro:BJP34_23670 or mcat:MC25239_01042 or hoh:Hoch_1299 | -
2-Bromoacetaldehyde:Glutathione S-(Formylmethyl)Transferase | 2-Bromoacetaldehyde + GSH ⇌ HBr + S-(Formylmethyl)glutathione + H+ | cytosol | 2.5.1.18 | mpro:BJP34_23670 or mcat:MC25239_01042 or hoh:Hoch_1299 | -
1,2-Dibromoethane:Glutathione Ethylenetransferase | 1,2-Dibromoethane + GSH ⇌ Glutathione episulfonium ion + H+ + 2 HBr | cytosol | 2.5.1.18 | mpro:BJP34_23670 or mcat:MC25239_01042 or hoh:Hoch_1299 | -
(1R)-Glutathionyl-(2R)-Hydroxy-1,2-Dihydronaphthalene Glutathione-Lyase (Epoxide-Forming) | GSH + (1S,2R)-Naphthalene epoxide ⇌ (1R)-Glutathionyl-(2R)-hydroxy-1,2-dihydronaphthalene | cytosol | 2.5.1.18 | mpro:BJP34_23670 or mcat:MC25239_01042 or hoh:Hoch_1299 | -
3,4-Dihydro-3-Hydroxy-4-S-Glutathionyl Bromobenzene Glutathione-Lyase (Epoxide-Forming) | Bromobenzene-3,4-oxide + GSH ⇌ 3,4-Dihydro-3-hydroxy-4-S-glutathionyl bromobenzene | cytosol | 2.5.1.18 | mpro:BJP34_23670 or mcat:MC25239_01042 or hoh:Hoch_1299 | -
1-Nitro-5-Glutathionyl-6-Hydroxy-5,6-Dihydronaphthalene Glutathione-Lyase (Epoxide-Forming) | GSH + 1-Nitronaphthalene-5,6-oxide ⇌ 1-Nitro-5-glutathionyl-6-hydroxy-5,6-dihydronaphthalene | cytosol | 2.5.1.18 | mpro:BJP34_23670 or mcat:MC25239_01042 or hoh:Hoch_1299 | -
(1R)-Hydroxy-(2R)-Glutathionyl-1,2-Dihydronaphthalene Glutathione-Lyase (Epoxide-Forming) | (1R,2S)-Naphthalene epoxide + GSH ⇌ (1R)-Hydroxy-(2R)-glutathionyl-1,2-dihydronaphthalene | cytosol | 2.5.1.18 | mpro:BJP34_23670 or mcat:MC25239_01042 or hoh:Hoch_1299 | -
1-Nitro-7-Glutathionyl-8-Hydroxy-7,8-Dihydronaphthalene Glutathione-Lyase (Epoxide-Forming) | GSH + 1-Nitronaphthalene-7,8-oxide ⇌ 1-Nitro-7-glutathionyl-8-hydroxy-7,8-dihydronaphthalene | cytosol | 2.5.1.18 | mpro:BJP34_23670 or mcat:MC25239_01042 or hoh:Hoch_1299 | -
Trichloroethanol:NAD+ oxidoreductase | Chloral hydrate + NADH + H+ ⇌ Trichloroethanol + H2O + NAD | cytosol | 1.1.1.1 | mct:MCR_0444 or ptb:DER53_04130 or bmu:Bmul_5179 | -

Subsystem: Metabolism of xenobiotics by cytochrome P450